Cardiolipin Biosynthesis CL(16:1(9Z)/18:2(9Z,12Z)/18:2(9Z,12Z)/22:5(4Z,7Z,10Z,13Z,16Z)) (SMP0069203, PW070216)

Organism: Mus musculus
Category: Metabolic

Description:
Cardiolipin (CL) is an important component of the inner mitochondrial membrane where it constitutes about 20% of the total lipid composition. It is essential for the optimal function of numerous enzymes that are involved in mitochondrial energy metabolism (Wikipedia). Cardiolipin biosynthesis occurs mainly in the mitochondria, but there also exists an alternative synthesis route for CDP-diacylglycerol that takes place in the endoplasmic reticulum. This second route may supplement this pathway. All membrane-localized enzymes are coloured dark green in the image. First, dihydroxyacetone phosphate (or glycerone phosphate) from glycolysis is used by the cytosolic enzyme glycerol-3-phosphate dehydrogenase [NAD(+)] to synthesize sn-glycerol 3-phosphate. Second, the mitochondrial outer membrane enzyme glycerol-3-phosphate acyltransferase esterifies an acyl-group to the sn-1 position of sn-glycerol 3-phosphate to form 1-acyl-sn-glycerol 3-phosphate (lysophosphatidic acid or LPA). Third, the enzyme 1-acyl-sn-glycerol-3-phosphate acyltransferase converts LPA into phosphatidic acid (PA or 1,2-diacyl-sn-glycerol 3-phosphate) by esterifying an acyl-group to the sn-2 position of the glycerol backbone. PA is then transferred to the inner mitochondrial membrane to continue cardiolipin synthesis. Fourth, magnesium-dependent phosphatidate cytidylyltransferase catalyzes the conversion of PA into CDP-diacylglycerol. Fifth, CDP-diacylglycerol--glycerol-3-phosphate 3-phosphatidyltransferase synthesizes phosphatidylglycerophosphate (PGP). Sixth, phosphatidylglycerophosphatase and protein-tyrosine phosphatase dephosphorylates PGP to form phosphatidylglycerol (PG). Last, cardiolipin synthase catalyzes the synthesis of cardiolipin by transferring a phosphatidyl group from a second CDP-diacylglycerol to PG. It requires a divalent metal cation cofactor.

Proteins:
Glycerol-3-phosphate acyltransferase 1, mitochondrial (Gpam, Q61586); Phosphatidylglycerophosphatase and protein-tyrosine phosphatase 1 (Ptpmt1, Q66GT5); CDP-diacylglycerol--glycerol-3-phosphate 3-phosphatidyltransferase, mitochondrial (Pgs1, Q8BHF7); Phosphatidate cytidylyltransferase 2 (Cds2, Q99L43); 1-acyl-sn-glycerol-3-phosphate acyltransferase epsilon (Agpat5, Q9D1E8); Cardiolipin synthase (CMP-forming) (Crls1, Q80ZM8); Glycerol-3-phosphate dehydrogenase [NAD(+)], cytoplasmic (Gpd1, P13707)

Metabolites:
CDP-DG(16:1(9Z)/18:2(9Z,12Z)); CDP-DG(18:2(9Z,12Z)/22:5(4Z,7Z,10Z,13Z,16Z)); CL(16:1(9Z)/18:2(9Z,12Z)/18:2(9Z,12Z)/22:5(4Z,7Z,10Z,13Z,16Z)); Coenzyme A; Cytidine monophosphate; Cytidine triphosphate; Dihydroxyacetone phosphate; Glycerol 3-phosphate; Hydrogen Ion; LPA(16:1(9Z)/0:0); Linoleoyl-CoA; NAD; NADH; PA(16:1(9Z)/18:2(9Z,12Z)); PG(16:1(9Z)/18:2(9Z,12Z)); PGP(16:1(9Z)/18:2(9Z,12Z)); Palmitoleyl-CoA; Phosphate; Pyrophosphate; Water

Reactions:
1. NADH + Dihydroxyacetone phosphate + Hydrogen Ion => NAD + Glycerol 3-phosphate; enzyme: Glycerol-3-phosphate dehydrogenase [NAD(+)], cytoplasmic (Gpd1)
2. Palmitoleyl-CoA + Glycerol 3-phosphate => Coenzyme A + LPA(16:1(9Z)/0:0); enzyme: Glycerol-3-phosphate acyltransferase 1, mitochondrial (Gpam)
3. Linoleoyl-CoA + LPA(16:1(9Z)/0:0) => Coenzyme A + PA(16:1(9Z)/18:2(9Z,12Z)); enzyme: 1-acyl-sn-glycerol-3-phosphate acyltransferase epsilon (Agpat5)
4. Transport: PA(16:1(9Z)/18:2(9Z,12Z)) [Mitochondrial Outer Membrane] => PA(16:1(9Z)/18:2(9Z,12Z)) [Mitochondrial Inner Membrane]
5. PA(16:1(9Z)/18:2(9Z,12Z)) + Cytidine triphosphate => Pyrophosphate + CDP-DG(16:1(9Z)/18:2(9Z,12Z)); enzyme: Phosphatidate cytidylyltransferase 2 (Cds2); EC 2.7.7.41
6. CDP-DG(16:1(9Z)/18:2(9Z,12Z)) + Glycerol 3-phosphate => Cytidine monophosphate + PGP(16:1(9Z)/18:2(9Z,12Z)); enzyme: CDP-diacylglycerol--glycerol-3-phosphate 3-phosphatidyltransferase, mitochondrial (Pgs1); EC 2.7.8.5
7. Water + PGP(16:1(9Z)/18:2(9Z,12Z)) => PG(16:1(9Z)/18:2(9Z,12Z)) + Phosphate; enzyme: Phosphatidylglycerophosphatase and protein-tyrosine phosphatase 1 (Ptpmt1)
8. PG(16:1(9Z)/18:2(9Z,12Z)) + CDP-DG(18:2(9Z,12Z)/22:5(4Z,7Z,10Z,13Z,16Z)) => Cytidine monophosphate + CL(16:1(9Z)/18:2(9Z,12Z)/18:2(9Z,12Z)/22:5(4Z,7Z,10Z,13Z,16Z)); enzyme: Cardiolipin synthase (CMP-forming) (Crls1)

Linked pathways:
Glycolysis via Dihydroxyacetone phosphate